Purine metabolism in Lactobacillus helveticus H9
Subsystem of Lactobacillus helveticus H9 (Tjmoutinho/Lactobacillus), a genome-scale metabolic model of Lactobacillus helveticus H9. It holds 49 reactions and 38 genes.
The model file names no subsystems; reactions are grouped by the subsystem or pathway that their identifiers have in BiGG, VMH, KEGG or MetaCyc, so a group may be only a fragment of its pathway.

1. ATP phosphohydrolase (protein-secreting) (rxn00062_c), EC 3.6.1.15, 3.6.1.3, 3.6.1.5
   H2O + ATP => ADP + Phosphate + H+  (cytosol)
   Genes: 767456_._3_._peg_._1785

2. guanosine-3',5'-bis(diphosphate) 3'-diphosphohydrolase (rxn00242_c), EC 3.1.7.2
   H2O + Guanosine 3',5'-bis(diphosphate) => PPi + GDP  (cytosol)
   Genes: 767456_._3_._peg_._993

3. ATP:AMP phosphotransferase (rxn00097_c), EC 2.7.4.3
   ATP + AMP + H+ <=> 2 ADP  (cytosol)
   Genes: 767456_._3_._peg_._308

4. 2'-Deoxyguanosine 5'-triphosphate:oxydized-thioredoxin 2'-oxidoreductase (rxn05234_c), EC 1.17.4.2
   GTP + trdrd => H2O + dGTP + trdox  (cytosol)
   Genes: 767456_._3_._peg_._169

5. 5-phosphoribosylamine:diphosphate phospho-alpha-D-ribosyltransferase (glutamate-amidating) (rxn00790_c), EC 2.4.2.14
   H2O + L-Glutamine + PRPP => PPi + L-Glutamate + H+ + 5-Phosphoribosylamine  (cytosol)
   Genes: 767456_._3_._peg_._1530

6. 5-Phospho-D-ribosylamine:glycine ligase (ADP-forming) (rxn02895_c), EC 6.3.4.13
   ATP + Glycine + 5-Phosphoribosylamine => ADP + Phosphate + H+ + GAR  (cytosol)
   Genes: 767456_._3_._peg_._1527

7. Adenosine 5'-monophosphate phosphohydrolase (rxn00132_c), EC 3.1.3.5
   H2O + AMP => Phosphate + Adenosine  (cytosol)
   Genes: 767456_._3_._peg_._1129 or 767456_._3_._peg_._1515

8. Adenosine ribohydrolase (rxn00927_c), EC 3.2.2.1, 3.2.2.7, 3.2.2.8
   H2O + Adenosine <=> D-Ribose + Adenine  (cytosol)
   Genes: 767456_._3_._peg_._903

9. Xanthosine ribohydrolase (rxn01545_c), EC 3.2.2.1, 3.2.2.8
   H2O + Xanthosine <=> D-Ribose + XAN  (cytosol)
   Genes: 767456_._3_._peg_._903

10. Inosine ribohydrolase (rxn01299_c), EC 3.2.2.1, 3.2.2.2, 3.2.2.8
   H2O + Inosine <=> D-Ribose + HYXN  (cytosol)
   Genes: 767456_._3_._peg_._903

11. Guanosine ribohydrolase (rxn01226_c), EC 3.2.2.1, 3.2.2.8
   H2O + Guanosine <=> D-Ribose + Guanine  (cytosol)
   Genes: 767456_._3_._peg_._903

12. GMP:diphosphate 5-phospho-alpha-D-ribosyltransferase (rxn00915_c), EC 2.4.2.22, 2.4.2.7, 2.4.2.8
   PRPP + Guanine => PPi + H+ + GMP  (cytosol)
   Genes: 767456_._3_._peg_._1141 or 767456_._3_._peg_._625

13. inosine-5'-phosphate:NADP+ oxidoreductase (aminating) (rxn00837_c), EC 1.6.6.8, 1.7.1.7
   NADPH + 2 H+ + GMP => NADP + NH3 + IMP  (cytosol)
   Genes: 767456_._3_._peg_._2005

14. IMP:L-aspartate ligase (GDP-forming) (rxn00838_c), EC 6.3.4.4
   GTP + L-Aspartate + IMP => Phosphate + GDP + 2 H+ + Adenylosuccinate  (cytosol)
   Genes: 767456_._3_._peg_._2004

15. N6-(1,2-dicarboxyethyl)AMP AMP-lyase (fumarate-forming) (rxn00800_c), EC 4.3.2.2
   Adenylosuccinate <=> AMP + Fumarate  (cytosol)
   Genes: 767456_._3_._peg_._2003 or 767456_._3_._peg_._2003

16. 1-(5'-Phosphoribosyl)-5-amino-4-(N-succinocarboxamide)-imidazole AMP-lyase (rxn03136_c), EC 4.3.2.2
   SAICAR <=> H+ + Fumarate + AICAR  (cytosol)
   Genes: 767456_._3_._peg_._2003 or 767456_._3_._peg_._2003

17. 10-Formyltetrahydrofolate:5'-phosphoribosyl-5-amino-4-imidazolecarboxamide formyltransferase (rxn03137_c), EC 2.1.2.3
   10-Formyltetrahydrofolate + AICAR <=> Tetrahydrofolate + FAICAR  (cytosol)
   Genes: 767456_._3_._peg_._1528 and 767456_._3_._peg_._1528

18. IMP 1,2-hydrolase (decyclizing) (rxn00832_c), EC 2.1.2.3, 3.5.4.10
   H2O + IMP <=> FAICAR  (cytosol)
   Genes: 767456_._3_._peg_._1528 and 767456_._3_._peg_._1528

19. Inosine 5'-monophosphate phosphohydrolase (rxn00831_c), EC 3.1.3.5, 3.1.3.99
   H2O + IMP => Phosphate + Inosine  (cytosol)
   Genes: 767456_._3_._peg_._1129 or 767456_._3_._peg_._1515

20. IMP:NAD+ oxidoreductase (rxn00834_c), EC 1.1.1.205
   H2O + NAD + IMP <=> NADH + H+ + XMP  (cytosol)
   Genes: 767456_._3_._peg_._204

21. Xanthosine 5'-phosphate phosphohydrolase (rxn01961_c), EC 3.1.3.5
   H2O + XMP => Phosphate + Xanthosine  (cytosol)
   Genes: 767456_._3_._peg_._1129 or 767456_._3_._peg_._1515

22. Guanosine 5'-monophosphate phosphohydrolase (rxn00913_c), EC 3.1.3.5
   H2O + GMP => Phosphate + Guanosine  (cytosol)
   Genes: 767456_._3_._peg_._1129 or 767456_._3_._peg_._1515

23. ATP:GMP phosphotransferase (rxn00239_c), EC 2.7.4.8
   ATP + H+ + GMP <=> ADP + GDP  (cytosol)
   Genes: 767456_._3_._peg_._1386 or 767456_._3_._peg_._1386

24. Guanine aminohydrolase (rxn01225_c), EC 3.5.4.3
   H2O + H+ + Guanine => NH3 + XAN  (cytosol)
   Genes: 767456_._3_._peg_._1776

25. XMP:pyrophosphate phosphoribosyltransferase (rxn01544_c), EC 2.4.2.22, 2.4.2.8
   PRPP + XAN => PPi + H+ + XMP  (cytosol)
   Genes: (767456_._3_._peg_._1141 or 767456_._3_._peg_._625) or 767456_._3_._peg_._239

26. IMP:diphosphate phospho-D-ribosyltransferase (rxn00836_c), EC 2.4.2.8
   PRPP + HYXN => PPi + H+ + IMP  (cytosol)
   Genes: 767456_._3_._peg_._1141 or 767456_._3_._peg_._625

27. AMP:diphosphate phospho-D-ribosyltransferase (rxn00139_c), EC 2.4.2.7, 2.4.2.8
   PRPP + Adenine => PPi + AMP + H+  (cytosol)
   Genes: 767456_._3_._peg_._1308 or 767456_._3_._peg_._1923

28. ATP:adenosine 5'-phosphotransferase (rxn00134_c), EC 2.7.1.20, 2.7.1.74
   ATP + Adenosine <=> ADP + AMP + H+  (cytosol)
   Genes: 767456_._3_._peg_._1612

29. Adenosine aminohydrolase (rxn01137_c), EC 3.5.4.4
   H2O + H+ + Adenosine => NH3 + Inosine  (cytosol)
   Genes: 767456_._3_._peg_._1776

30. 1-(5-Phosphoribosyl)-5-amino-4-carboxyimidazole:L-aspartate ligase (ADP-forming) (rxn03147_c), EC 6.3.2.6
   ATP + L-Aspartate + 5'-Phosphoribosyl-4-carboxy-5-aminoimidazole => ADP + Phosphate + H+ + SAICAR  (cytosol)
   Genes: 767456_._3_._peg_._1534 or 767456_._3_._peg_._1529

31. ADPribose ribophosphohydrolase (rxn00775_c), EC 3.6.1.-, 3.6.1.13, 3.6.1.21
   H2O + ADPribose => AMP + 2 H+ + ribose-5-phosphate  (cytosol)
   Genes: 767456_._3_._peg_._855

32. urate-3-ribonucleoside:phosphate D-ribosyltransferase (rxn06205_c), EC 2.4.2.16
   Phosphate + Urate-3-ribonucleoside <=> Urate + Ribose 1-phosphate  (cytosol)
   Genes: 767456_._3_._peg_._1942 or 767456_._3_._peg_._1943

33. ATP:GTP 3'-diphosphotransferase (rxn00303_c), EC 2.7.6.5
   ATP + GTP <=> AMP + 2 H+ + Guanosine 5'-triphosphate,3'-diphosphate  (cytosol)
   Genes: 767456_._3_._peg_._993 or 767456_._3_._peg_._663

34. ATP diphosphate-lyase (cyclizing; 3',5'-cyclic-AMP-forming) (rxn00065_c), EC 4.6.1.1
   ATP => PPi + H+ + cAMP  (cytosol)
   Genes: 767456_._3_._peg_._662 or 767456_._3_._peg_._662

35. 2',3'-Cyclic AMP 3'-nucleotidohydrolase (rxn02521_c), EC 3.1.4.16
   H2O + 2',3'-Cyclic AMP => H+ + 3'-AMP  (cytosol)
   Genes: 767456_._3_._peg_._1022

36. 2',3'-Cyclic GMP 3'-nucleotidohydrolase (rxn03483_c), EC 3.1.4.16
   H2O + 2',3'-Cyclic GMP => H+ + Gp  (cytosol)
   Genes: 767456_._3_._peg_._1022

37. 5'-Phosphoribosylformylglycinamide:L-glutamine amido-ligase (ADP-forming) (rxn03084_c), EC 6.3.5.3
   H2O + ATP + L-Glutamine + N-Formyl-GAR => ADP + Phosphate + L-Glutamate + H+ + 5'-Phosphoribosylformylglycinamidine  (cytosol)
   Genes: 767456_._3_._peg_._1531 and 767456_._3_._peg_._1532 and 767456_._3_._peg_._1533

38. 2-(Formamido)-N1-(5-phosphoribosyl)acetamidine cyclo-ligase (ADP-forming) (rxn02937_c), EC 6.3.3.1
   ATP + 5'-Phosphoribosylformylglycinamidine <=> ADP + Phosphate + H+ + AIR  (cytosol)
   Genes: 767456_._3_._peg_._1529 or 767456_._3_._peg_._1529

39. ATP:carbamate phosphotransferase (rxn00114_c), EC 2.7.2.2
   ATP + CO2 + NH3 <=> ADP + 2 H+ + Carbamoylphosphate  (cytosol)
   Genes: 767456_._3_._peg_._1290 or 767456_._3_._peg_._1291

40. 5-Hydroxyisourate amidohydrolase (rxn04453_c), EC 3.5.2.17
   H2O + 5-Hydroxyisourate => H+ + 5-Hydroxy-2-oxo-4-ureido-2,5-dihydro-1H-imidazole-5-carboxylate  (cytosol)
   Genes: 767456_._3_._peg_._1438

41. rxn04457 (rxn04457_c)
   5-Hydroxy-2-oxo-4-ureido-2,5-dihydro-1H-imidazole-5-carboxylate => CO2 + (R)-Allantoin  (cytosol)

42. 2'-Deoxyadenosine 5'-triphosphate:oxydized-thioredoxin 2'-oxidoreductase (rxn05232_c), EC 1.17.4.2
   ATP + trdrd => H2O + dATP + trdox  (cytosol)
   Genes: 767456_._3_._peg_._169

43. 2'-Deoxyguanosine 5'-monophosphate phosphohydrolase (rxn01445_c), EC 3.1.3.5
   H2O + dGMP => Phosphate + Deoxyguanosine  (cytosol)
   Genes: 767456_._3_._peg_._1129 or 767456_._3_._peg_._1515

44. ATP:deoxyguanosine 5'-phosphotransferase (rxn01444_c), EC 2.7.1.113
   ATP + Deoxyguanosine <=> ADP + H+ + dGMP  (cytosol)
   Genes: ((767456_._3_._peg_._2066 or 767456_._3_._peg_._2067) and (767456_._3_._peg_._2066 or 767456_._3_._peg_._2067)) or (767456_._3_._peg_._2066 or 767456_._3_._peg_._2067)

45. ATP:(d)GMP phosphotransferase (rxn01509_c), EC 2.7.4.12, 2.7.4.8
   ATP + H+ + dGMP <=> ADP + dGDP  (cytosol)
   Genes: 767456_._3_._peg_._1386 or 767456_._3_._peg_._1386

46. ATP:deoxyadenosine 5'-phosphotransferase (rxn01508_c), EC 2.7.1.76
   ATP + Deoxyadenosine <=> ADP + H+ + dAMP  (cytosol)
   Genes: (767456_._3_._peg_._2066 or 767456_._3_._peg_._2067) and (767456_._3_._peg_._2066 or 767456_._3_._peg_._2067)

47. ATP:dAMP phosphotransferase (rxn01127_c), EC 2.7.4.11, 2.7.4.3
   ATP + H+ + dAMP <=> ADP + dADP  (cytosol)
   Genes: 767456_._3_._peg_._308

48. 2'-Deoxyadenosine 5'-monophosphate phosphohydrolase (rxn01507_c), EC 3.1.3.5
   H2O + dAMP => Phosphate + Deoxyadenosine  (cytosol)
   Genes: 767456_._3_._peg_._1129 or 767456_._3_._peg_._1515

49. Deoxyadenosine aminohydrolase (rxn01858_c), EC 3.5.4.4
   H2O + H+ + Deoxyadenosine => NH3 + Deoxyinosine  (cytosol)
   Genes: 767456_._3_._peg_._1776